modelSCE_PH20 (edkerk/pcSecYeastSpecies): Reactions with no subsystem (part 61 of 132)
Organism: Saccharomyces cerevisiae S288C
21264 reactions and 874 genes.

reaction | equation | compartment | EC | gene rule | PMID
YGR103W_folding_n: YGR103W folding into n | YGR103W_peptide -> YGR103W_folding | nucleus | - | - | -
YGR103W_misfold_n: YGR103W Misfolding | YGR103W_folding -> YGR103W_misfolding | nucleus | - | - | -
YGR103W_degradation_misfolding_n: YGR103W Misfolding | YGR103W_misfolding -> YGR103W_subunit | nucleus | - | - | -
YGR128C_folding_n: YGR128C folding into n | YGR128C_peptide -> YGR128C_folding | nucleus | - | - | -
YGR128C_misfold_n: YGR128C Misfolding | YGR128C_folding -> YGR128C_misfolding | nucleus | - | - | -
YGR128C_degradation_misfolding_n: YGR128C Misfolding | YGR128C_misfolding -> YGR128C_subunit | nucleus | - | - | -
YGR159C_folding_n: YGR159C folding into n | YGR159C_peptide -> YGR159C_folding | nucleus | - | - | -
YGR159C_misfold_n: YGR159C Misfolding | YGR159C_folding -> YGR159C_misfolding | nucleus | - | - | -
YGR159C_degradation_misfolding_n: YGR159C Misfolding | YGR159C_misfolding -> YGR159C_subunit | nucleus | - | - | -
YGR245C_folding_n: YGR245C folding into n | YGR245C_peptide -> YGR245C_folding | nucleus | - | - | -
YGR245C_misfold_n: YGR245C Misfolding | YGR245C_folding -> YGR245C_misfolding | nucleus | - | - | -
YGR245C_degradation_misfolding_n: YGR245C Misfolding | YGR245C_misfolding -> YGR245C_subunit | nucleus | - | - | -
YGR251W_folding_n: YGR251W folding into n | YGR251W_peptide -> YGR251W_folding | nucleus | - | - | -
YGR251W_misfold_n: YGR251W Misfolding | YGR251W_folding -> YGR251W_misfolding | nucleus | - | - | -
YGR251W_degradation_misfolding_n: YGR251W Misfolding | YGR251W_misfolding -> YGR251W_subunit | nucleus | - | - | -
YGR276C_folding_n: YGR276C folding into n | YGR276C_peptide -> YGR276C_folding | nucleus | - | - | -
YGR276C_misfold_n: YGR276C Misfolding | YGR276C_folding -> YGR276C_misfolding | nucleus | - | - | -
YGR276C_degradation_misfolding_n: YGR276C Misfolding | YGR276C_misfolding -> YGR276C_subunit | nucleus | - | - | -
YGR280C_folding_n: YGR280C folding into n | YGR280C_peptide -> YGR280C_folding | nucleus | - | - | -
YGR280C_misfold_n: YGR280C Misfolding | YGR280C_folding -> YGR280C_misfolding | nucleus | - | - | -
YGR280C_degradation_misfolding_n: YGR280C Misfolding | YGR280C_misfolding -> YGR280C_subunit | nucleus | - | - | -
YHR052W_folding_n: YHR052W folding into n | YHR052W_peptide -> YHR052W_folding | nucleus | - | - | -
YHR052W_misfold_n: YHR052W Misfolding | YHR052W_folding -> YHR052W_misfolding | nucleus | - | - | -
YHR052W_degradation_misfolding_n: YHR052W Misfolding | YHR052W_misfolding -> YHR052W_subunit | nucleus | - | - | -
YHR065C_folding_n: YHR065C folding into n | YHR065C_peptide -> YHR065C_folding | nucleus | - | - | -
YHR065C_misfold_n: YHR065C Misfolding | YHR065C_folding -> YHR065C_misfolding | nucleus | - | - | -
YHR065C_degradation_misfolding_n: YHR065C Misfolding | YHR065C_misfolding -> YHR065C_subunit | nucleus | - | - | -
YHR066W_folding_n: YHR066W folding into n | YHR066W_peptide -> YHR066W_folding | nucleus | - | - | -
YHR066W_misfold_n: YHR066W Misfolding | YHR066W_folding -> YHR066W_misfolding | nucleus | - | - | -
YHR066W_degradation_misfolding_n: YHR066W Misfolding | YHR066W_misfolding -> YHR066W_subunit | nucleus | - | - | -
YHR085W_folding_n: YHR085W folding into n | YHR085W_peptide -> YHR085W_folding | nucleus | - | - | -
YHR085W_misfold_n: YHR085W Misfolding | YHR085W_folding -> YHR085W_misfolding | nucleus | - | - | -
YHR085W_degradation_misfolding_n: YHR085W Misfolding | YHR085W_misfolding -> YHR085W_subunit | nucleus | - | - | -
YHR088W_folding_n: YHR088W folding into n | YHR088W_peptide -> YHR088W_folding | nucleus | - | - | -
YHR088W_misfold_n: YHR088W Misfolding | YHR088W_folding -> YHR088W_misfolding | nucleus | - | - | -
YHR088W_degradation_misfolding_n: YHR088W Misfolding | YHR088W_misfolding -> YHR088W_subunit | nucleus | - | - | -
YHR148W_folding_n: YHR148W folding into n | YHR148W_peptide -> YHR148W_folding | nucleus | - | - | -
YHR148W_misfold_n: YHR148W Misfolding | YHR148W_folding -> YHR148W_misfolding | nucleus | - | - | -
YHR148W_degradation_misfolding_n: YHR148W Misfolding | YHR148W_misfolding -> YHR148W_subunit | nucleus | - | - | -
YHR169W_folding_n: YHR169W folding into n | YHR169W_peptide -> YHR169W_folding | nucleus | - | - | -
YHR169W_misfold_n: YHR169W Misfolding | YHR169W_folding -> YHR169W_misfolding | nucleus | - | - | -
YHR169W_degradation_misfolding_n: YHR169W Misfolding | YHR169W_misfolding -> YHR169W_subunit | nucleus | - | - | -
YHR196W_folding_n: YHR196W folding into n | YHR196W_peptide -> YHR196W_folding | nucleus | - | - | -
YHR196W_misfold_n: YHR196W Misfolding | YHR196W_folding -> YHR196W_misfolding | nucleus | - | - | -
YHR196W_degradation_misfolding_n: YHR196W Misfolding | YHR196W_misfolding -> YHR196W_subunit | nucleus | - | - | -
YHR197W_folding_n: YHR197W folding into n | YHR197W_peptide -> YHR197W_folding | nucleus | - | - | -
YHR197W_misfold_n: YHR197W Misfolding | YHR197W_folding -> YHR197W_misfolding | nucleus | - | - | -
YHR197W_degradation_misfolding_n: YHR197W Misfolding | YHR197W_misfolding -> YHR197W_subunit | nucleus | - | - | -
YIL091C_folding_n: YIL091C folding into n | YIL091C_peptide -> YIL091C_folding | nucleus | - | - | -
YIL091C_misfold_n: YIL091C Misfolding | YIL091C_folding -> YIL091C_misfolding | nucleus | - | - | -
YIL091C_degradation_misfolding_n: YIL091C Misfolding | YIL091C_misfolding -> YIL091C_subunit | nucleus | - | - | -
YIL148W_folding_n: YIL148W folding into n | YIL148W_peptide -> YIL148W_folding | nucleus | - | - | -
Mach_Ribosome_complex_formation | YGR214W_folding [cytoplasm] + YLR048W_folding [cytoplasm] + YLR441C_folding [cytoplasm] + YML063W_folding [cytoplasm] + YGL123W_folding [cytoplasm] + YNL178W_folding [cytoplasm] + YJR145C_folding [cytoplasm] + YHR203C_folding [cytoplasm] + YJR123W_folding [cytoplasm] + YPL090C_folding [cytoplasm] + YBR181C_folding [cytoplasm] + YOR096W_folding [cytoplasm] + YNL096C_folding [cytoplasm] + YBL072C_folding [cytoplasm] + YER102W_folding [cytoplasm] + YPL081W_folding [cytoplasm] + YBR189W_folding [cytoplasm] + YOR293W_folding [cytoplasm] + YMR230W_folding [cytoplasm] + YDR025W_folding [cytoplasm] + YBR048W_folding [cytoplasm] + YOR369C_folding [cytoplasm] + YDR064W_folding [cytoplasm] + YCR031C_folding [cytoplasm] + YJL191W_folding [cytoplasm] + YOL040C_folding [cytoplasm] + YMR143W_folding [cytoplasm] + YDL083C_folding [cytoplasm] + YML024W_folding [cytoplasm] + YDR447C_folding [cytoplasm] + YDR450W_folding [cytoplasm] + YML026C_folding [cytoplasm] + YOL121C_folding [cytoplasm] + YNL302C_folding [cytoplasm] + YHL015W_folding [cytoplasm] + YKR057W_folding [cytoplasm] + YJL136C_folding [cytoplasm] + YJL190C_folding [cytoplasm] + YLR367W_folding [cytoplasm] + YGR118W_folding [cytoplasm] + YPR132W_folding [cytoplasm] + YER074W_folding [cytoplasm] + YIL069C_folding [cytoplasm] + YGR027C_folding [cytoplasm] + YLR333C_folding [cytoplasm] + YGL189C_folding [cytoplasm] + YER131W_folding [cytoplasm] + YKL156W_folding [cytoplasm] + YHR021C_folding [cytoplasm] + YLR264W_folding [cytoplasm] + YLR388W_folding [cytoplasm] + YDL061C_folding [cytoplasm] + YLR287C_A_folding [cytoplasm] + YOR182C_folding [cytoplasm] + YLR167W_folding [nucleus] + YMR116C_folding [cytoplasm] + YPL220W_folding [cytoplasm] + YGL135W_folding [cytoplasm] + YFR031C_A_folding [cytoplasm] + YIL018W_folding [cytoplasm] + YOR063W_folding [cytoplasm] + YBR031W_folding [cytoplasm] + YDR012W_folding [cytoplasm] + YPL131W_folding [cytoplasm] + YML073C_folding [cytoplasm] + YLR448W_folding [cytoplasm] + YGL076C_folding [cytoplasm] + YPL198W_folding [cytoplasm] + YHL033C_folding [cytoplasm] + YLL045C_folding [cytoplasm] + YGL147C_folding [cytoplasm] + YLR075W_folding [cytoplasm] + YPR102C_folding [cytoplasm] + YGR085C_folding [cytoplasm] + YEL054C_folding [cytoplasm] + YDR418W_folding [cytoplasm] + YDL082W_folding [cytoplasm] + YMR142C_folding [cytoplasm] + YKL006W_folding [cytoplasm] + YHL001W_folding [cytoplasm] + YLR029C_folding [cytoplasm] + YMR121C_folding [cytoplasm] + YIL133C_folding [cytoplasm] + YNL069C_folding [cytoplasm] + YKL180W_folding [cytoplasm] + YJL177W_folding [cytoplasm] + YOL120C_folding [cytoplasm] + YNL301C_folding [cytoplasm] + YBR084C_A_folding [cytoplasm] + YBL027W_folding [cytoplasm] + YBR191W_folding [cytoplasm] + YPL079W_folding [cytoplasm] + YLR061W_folding [cytoplasm] + YFL034C_A_folding [cytoplasm] + YBL087C_folding [cytoplasm] + YER117W_folding [cytoplasm] + YGL031C_folding [cytoplasm] + YGR148C_folding [cytoplasm] + YOL127W_folding [cytoplasm] + YLR344W_folding [cytoplasm] + YGR034W_folding [cytoplasm] + YHR010W_folding [cytoplasm] + YDR471W_folding [cytoplasm] + YGL103W_folding [cytoplasm] + YFR032C_A_folding [cytoplasm] + YGL030W_folding [cytoplasm] + YDL075W_folding [cytoplasm] + YLR406C_folding [cytoplasm] + YBL092W_folding [cytoplasm] + YPL143W_folding [cytoplasm] + YOR234C_folding [cytoplasm] + YER056C_A_folding [cytoplasm] + YIL052C_folding [cytoplasm] + YDL191W_folding [cytoplasm] + YDL136W_folding [cytoplasm] + YMR194W_folding [cytoplasm] + YPL249C_A_folding [cytoplasm] + YLR185W_folding [cytoplasm] + YDR500C_folding [cytoplasm] + YLR325C_folding [cytoplasm] + YJL189W_folding [cytoplasm] + YIL148W_folding [nucleus] + YKR094C_folding [nucleus] + YDL184C_folding [cytoplasm] + YDL133C_A_folding [cytoplasm] + YNL162W_folding [cytoplasm] + YHR141C_folding [cytoplasm] + YPR043W_folding [cytoplasm] + YJR094W_A_folding [cytoplasm] + YLR340W_folding [cytoplasm] + YDL081C_folding [cytoplasm] + YOL039W_folding [cytoplasm] + YDR382W_folding [cytoplasm] + YOR267C_folding [cytoplasm] + YNL067W_folding [cytoplasm] + YMR242C_folding [cytoplasm] + YOR312C_folding [cytoplasm] + YDL130W_folding [cytoplasm] -> Mach_Ribosome_complex [cytoplasm] | several | - | - | -
YIL148W_misfold_n: YIL148W Misfolding | YIL148W_folding -> YIL148W_misfolding | nucleus | - | - | -
YIL148W_degradation_misfolding_n: YIL148W Misfolding | YIL148W_misfolding -> YIL148W_subunit | nucleus | - | - | -
YIR026C_folding_n: YIR026C folding into n | YIR026C_peptide -> YIR026C_folding | nucleus | - | - | -
YIR026C_misfold_n: YIR026C Misfolding | YIR026C_folding -> YIR026C_misfolding | nucleus | - | - | -
YIR026C_degradation_misfolding_n: YIR026C Misfolding | YIR026C_misfolding -> YIR026C_subunit | nucleus | - | - | -
YJL010C_folding_n: YJL010C folding into n | YJL010C_peptide -> YJL010C_folding | nucleus | - | - | -
YJL010C_misfold_n: YJL010C Misfolding | YJL010C_folding -> YJL010C_misfolding | nucleus | - | - | -
YJL010C_degradation_misfolding_n: YJL010C Misfolding | YJL010C_misfolding -> YJL010C_subunit | nucleus | - | - | -
YJL033W_folding_n: YJL033W folding into n | YJL033W_peptide -> YJL033W_folding | nucleus | - | - | -
YJL033W_misfold_n: YJL033W Misfolding | YJL033W_folding -> YJL033W_misfolding | nucleus | - | - | -
YJL033W_degradation_misfolding_n: YJL033W Misfolding | YJL033W_misfolding -> YJL033W_subunit | nucleus | - | - | -
YJL050W_folding_n: YJL050W folding into n | YJL050W_peptide -> YJL050W_folding | nucleus | - | - | -
YJL050W_misfold_n: YJL050W Misfolding | YJL050W_folding -> YJL050W_misfolding | nucleus | - | - | -
YJL050W_degradation_misfolding_n: YJL050W Misfolding | YJL050W_misfolding -> YJL050W_subunit | nucleus | - | - | -
YJL069C_folding_n: YJL069C folding into n | YJL069C_peptide -> YJL069C_folding | nucleus | - | - | -
YJL069C_misfold_n: YJL069C Misfolding | YJL069C_folding -> YJL069C_misfolding | nucleus | - | - | -
YJL069C_degradation_misfolding_n: YJL069C Misfolding | YJL069C_misfolding -> YJL069C_subunit | nucleus | - | - | -
YJL109C_folding_n: YJL109C folding into n | YJL109C_peptide -> YJL109C_folding | nucleus | - | - | -
YJL109C_misfold_n: YJL109C Misfolding | YJL109C_folding -> YJL109C_misfolding | nucleus | - | - | -
YJL109C_degradation_misfolding_n: YJL109C Misfolding | YJL109C_misfolding -> YJL109C_subunit | nucleus | - | - | -
YJR002W_folding_n: YJR002W folding into n | YJR002W_peptide -> YJR002W_folding | nucleus | - | - | -
YJR002W_misfold_n: YJR002W Misfolding | YJR002W_folding -> YJR002W_misfolding | nucleus | - | - | -
YJR002W_degradation_misfolding_n: YJR002W Misfolding | YJR002W_misfolding -> YJR002W_subunit | nucleus | - | - | -
YJR041C_folding_n: YJR041C folding into n | YJR041C_peptide -> YJR041C_folding | nucleus | - | - | -
YJR041C_misfold_n: YJR041C Misfolding | YJR041C_folding -> YJR041C_misfolding | nucleus | - | - | -
YJR041C_degradation_misfolding_n: YJR041C Misfolding | YJR041C_misfolding -> YJR041C_subunit | nucleus | - | - | -
YKL009W_folding_n: YKL009W folding into n | YKL009W_peptide -> YKL009W_folding | nucleus | - | - | -
YKL009W_misfold_n: YKL009W Misfolding | YKL009W_folding -> YKL009W_misfolding | nucleus | - | - | -
YKL009W_degradation_misfolding_n: YKL009W Misfolding | YKL009W_misfolding -> YKL009W_subunit | nucleus | - | - | -
YKL010C_folding_n: YKL010C folding into n | YKL010C_peptide -> YKL010C_folding | nucleus | - | - | -
YKL010C_misfold_n: YKL010C Misfolding | YKL010C_folding -> YKL010C_misfolding | nucleus | - | - | -
YKL010C_degradation_misfolding_n: YKL010C Misfolding | YKL010C_misfolding -> YKL010C_subunit | nucleus | - | - | -
YKL014C_folding_n: YKL014C folding into n | YKL014C_peptide -> YKL014C_folding | nucleus | - | - | -
YKL014C_misfold_n: YKL014C Misfolding | YKL014C_folding -> YKL014C_misfolding | nucleus | - | - | -
YKL014C_degradation_misfolding_n: YKL014C Misfolding | YKL014C_misfolding -> YKL014C_subunit | nucleus | - | - | -
YKL021C_folding_n: YKL021C folding into n | YKL021C_peptide -> YKL021C_folding | nucleus | - | - | -
YKL021C_misfold_n: YKL021C Misfolding | YKL021C_folding -> YKL021C_misfolding | nucleus | - | - | -
YKL021C_degradation_misfolding_n: YKL021C Misfolding | YKL021C_misfolding -> YKL021C_subunit | nucleus | - | - | -
YKL078W_folding_n: YKL078W folding into n | YKL078W_peptide -> YKL078W_folding | nucleus | - | - | -
YKL078W_misfold_n: YKL078W Misfolding | YKL078W_folding -> YKL078W_misfolding | nucleus | - | - | -
YKL078W_degradation_misfolding_n: YKL078W Misfolding | YKL078W_misfolding -> YKL078W_subunit | nucleus | - | - | -
YKL082C_folding_n: YKL082C folding into n | YKL082C_peptide -> YKL082C_folding | nucleus | - | - | -
YKL082C_misfold_n: YKL082C Misfolding | YKL082C_folding -> YKL082C_misfolding | nucleus | - | - | -
YKL082C_degradation_misfolding_n: YKL082C Misfolding | YKL082C_misfolding -> YKL082C_subunit | nucleus | - | - | -
YKL099C_folding_n: YKL099C folding into n | YKL099C_peptide -> YKL099C_folding | nucleus | - | - | -
YKL099C_misfold_n: YKL099C Misfolding | YKL099C_folding -> YKL099C_misfolding | nucleus | - | - | -
YKL099C_degradation_misfolding_n: YKL099C Misfolding | YKL099C_misfolding -> YKL099C_subunit | nucleus | - | - | -
YKL172W_folding_n: YKL172W folding into n | YKL172W_peptide -> YKL172W_folding | nucleus | - | - | -
YKL172W_misfold_n: YKL172W Misfolding | YKL172W_folding -> YKL172W_misfolding | nucleus | - | - | -
YKL172W_degradation_misfolding_n: YKL172W Misfolding | YKL172W_misfolding -> YKL172W_subunit | nucleus | - | - | -
YKL186C_folding_n: YKL186C folding into n | YKL186C_peptide -> YKL186C_folding | nucleus | - | - | -
YKL186C_misfold_n: YKL186C Misfolding | YKL186C_folding -> YKL186C_misfolding | nucleus | - | - | -
YKL186C_degradation_misfolding_n: YKL186C Misfolding | YKL186C_misfolding -> YKL186C_subunit | nucleus | - | - | -
YKR024C_folding_n: YKR024C folding into n | YKR024C_peptide -> YKR024C_folding | nucleus | - | - | -
YKR024C_misfold_n: YKR024C Misfolding | YKR024C_folding -> YKR024C_misfolding | nucleus | - | - | -
YKR024C_degradation_misfolding_n: YKR024C Misfolding | YKR024C_misfolding -> YKR024C_subunit | nucleus | - | - | -
YKR060W_folding_n: YKR060W folding into n | YKR060W_peptide -> YKR060W_folding | nucleus | - | - | -
YKR060W_misfold_n: YKR060W Misfolding | YKR060W_folding -> YKR060W_misfolding | nucleus | - | - | -
YKR060W_degradation_misfolding_n: YKR060W Misfolding | YKR060W_misfolding -> YKR060W_subunit | nucleus | - | - | -
YKR081C_folding_n: YKR081C folding into n | YKR081C_peptide -> YKR081C_folding | nucleus | - | - | -
YKR081C_misfold_n: YKR081C Misfolding | YKR081C_folding -> YKR081C_misfolding | nucleus | - | - | -
YKR081C_degradation_misfolding_n: YKR081C Misfolding | YKR081C_misfolding -> YKR081C_subunit | nucleus | - | - | -
YKR094C_folding_n: YKR094C folding into n | YKR094C_peptide -> YKR094C_folding | nucleus | - | - | -
YKR094C_misfold_n: YKR094C Misfolding | YKR094C_folding -> YKR094C_misfolding | nucleus | - | - | -
YKR094C_degradation_misfolding_n: YKR094C Misfolding | YKR094C_misfolding -> YKR094C_subunit | nucleus | - | - | -
YLL008W_folding_n: YLL008W folding into n | YLL008W_peptide -> YLL008W_folding | nucleus | - | - | -
YLL008W_misfold_n: YLL008W Misfolding | YLL008W_folding -> YLL008W_misfolding | nucleus | - | - | -
YLL008W_degradation_misfolding_n: YLL008W Misfolding | YLL008W_misfolding -> YLL008W_subunit | nucleus | - | - | -
YLL011W_folding_n: YLL011W folding into n | YLL011W_peptide -> YLL011W_folding | nucleus | - | - | -
YLL011W_misfold_n: YLL011W Misfolding | YLL011W_folding -> YLL011W_misfolding | nucleus | - | - | -
YLL011W_degradation_misfolding_n: YLL011W Misfolding | YLL011W_misfolding -> YLL011W_subunit | nucleus | - | - | -
YLL024C_misfold_ERAD_sec_Kar2p_complex: YLL024C ERAD misfold sec Kar2p complex | 16 H2O + 16 ATP + YLL024C -> 16 H+ + 16 phosphate + 16 ADP + YLL024C_misf | endoplasmic reticulum | - | - | -
YLL024C_ERAD2B | YLL024C_misf -> YLL024C_misf_G1 | endoplasmic reticulum | - | - | -
YLL024C_ERAD3B: YLL024C_ER no real function3 | YLL024C_misf_G1 -> YLL024C_misf_G2 | endoplasmic reticulum | - | - | -
YLL024C_ERAD4B: YLL024C_ER no real function4 | YLL024C_misf_G2 -> YLL024C_misf_G3 | endoplasmic reticulum | - | - | -
YLL024C_ERAD5B: YLL024C_GPImisfoldII | YLL024C_misf_G3 -> YLL024C_misf_G4 | endoplasmic reticulum | - | - | -
YLL024C_ERADL_sec_Cue1p_Ubc6p_Ubc7p_Yos9p_Hrd1p_Hrd3p_Der1p_Usa1p_complex: YLL024C_Survaliancecplx formation of misfoled protein_Yos9p_Hrd3p_Hrd1p_Usa1p_Der1p | YLL024C_misf_G4 -> YLL024C_misf_G5 | endoplasmic reticulum | - | - | -
YLL024C_cycle_accumulation | YLL024C_misf -> YLL024C_misf2 | endoplasmic reticulum | - | - | -
YLL024C_cycle_accumulation_sec_acc_Kar2p_complex: YLL024C cycle accumulation sec acc kar2p complex | 160 H2O + 160 ATP + YLL024C_misf2 -> 160 H+ + 160 phosphate + 160 ADP + YLL024C_misfolding_acc | endoplasmic reticulum | - | - | -
YLL024C_ERAD7C_sec_Dsk2p_Rad23p_Uba1p_complex: YLL024C ERAD sec Dsk2p Rad23p Uba1p complex | YLL024C_misf_G6 -> YLL024C_misfolding | cytoplasm | - | - | -
YLL024C_degradation_misfolding_c | YLL024C_misfolding -> YLL024C_subunit | cytoplasm | - | - | -
r_YLL024C_subunit_degradation | 830 H2O + 830 ATP + YLL024C_subunit -> 830 H+ + 830 phosphate + 53 L-glutamate + 9 L-methionine + 59 L-alanine + 24 L-glutamine + 830 ADP + 48 L-aspartate + 49 L-glycine + 26 L-arginine + 32 L-asparagine + 39 L-serine + 3 L-cysteine + 5 L-histidine + 38 L-isoleucine + 28 L-proline + 45 L-threonine + L-tryptophan + 10 L-tyrosine + 48 L-leucine + 52 L-lysine + 28 L-phenylalanine + 43 L-valine | cytoplasm | - | - | -
YLL024C_COPII_normal_ERGL1A_sec_Sec12p_Sar1p_Sec23p_Sec24p_Erv29p_Bet1p_Bos1p_complex: YLL024C_s_COPII_normal_ERGL1A_sec_Sec12p_Sar1p_Sec23p_Sec24p_Erv29p_Bet1p_Bos1p_complex Pre budding complex forming for soluble proteins | H2O + GTP + YLL024C -> H+ + phosphate + GDP + YLL024C_COP_coated | endoplasmic reticulum | - | - | -
YLL024C_Mature: YLL024C Mature | YLL024C -> YLL024C_mature | Golgi | - | - | -
YLL034C_folding_n: YLL034C folding into n | YLL034C_peptide -> YLL034C_folding | nucleus | - | - | -
YLL034C_misfold_n: YLL034C Misfolding | YLL034C_folding -> YLL034C_misfolding | nucleus | - | - | -
YLL034C_degradation_misfolding_n: YLL034C Misfolding | YLL034C_misfolding -> YLL034C_subunit | nucleus | - | - | -
YLR002C_folding_n: YLR002C folding into n | YLR002C_peptide -> YLR002C_folding | nucleus | - | - | -
YLR002C_misfold_n: YLR002C Misfolding | YLR002C_folding -> YLR002C_misfolding | nucleus | - | - | -
YLR002C_degradation_misfolding_n: YLR002C Misfolding | YLR002C_misfolding -> YLR002C_subunit | nucleus | - | - | -
YLR059C_folding_m: YLR059C folding into m | YLR059C_peptide -> YLR059C_folding | mitochondrion | - | - | -
YLR059C_misfold_m: YLR059C Misfolding | YLR059C_folding -> YLR059C_misfolding | mitochondrion | - | - | -
YLR059C_degradation_misfolding_m: YLR059C Misfolding | YLR059C_misfolding -> YLR059C_subunit | mitochondrion | - | - | -
YLR068W_folding_n: YLR068W folding into n | YLR068W_peptide -> YLR068W_folding | nucleus | - | - | -
YLR068W_misfold_n: YLR068W Misfolding | YLR068W_folding -> YLR068W_misfolding | nucleus | - | - | -
YLR068W_degradation_misfolding_n: YLR068W Misfolding | YLR068W_misfolding -> YLR068W_subunit | nucleus | - | - | -
YLR106C_folding_n: YLR106C folding into n | YLR106C_peptide -> YLR106C_folding | nucleus | - | - | -
YLR106C_misfold_n: YLR106C Misfolding | YLR106C_folding -> YLR106C_misfolding | nucleus | - | - | -
YLR106C_degradation_misfolding_n: YLR106C Misfolding | YLR106C_misfolding -> YLR106C_subunit | nucleus | - | - | -
YLR129W_folding_n: YLR129W folding into n | YLR129W_peptide -> YLR129W_folding | nucleus | - | - | -
YLR129W_misfold_n: YLR129W Misfolding | YLR129W_folding -> YLR129W_misfolding | nucleus | - | - | -
YLR129W_degradation_misfolding_n: YLR129W Misfolding | YLR129W_misfolding -> YLR129W_subunit | nucleus | - | - | -
YLR167W_folding_n: YLR167W folding into n | YLR167W_peptide -> YLR167W_folding | nucleus | - | - | -
YLR167W_misfold_n: YLR167W Misfolding | YLR167W_folding -> YLR167W_misfolding | nucleus | - | - | -
YLR167W_degradation_misfolding_n: YLR167W Misfolding | YLR167W_misfolding -> YLR167W_subunit | nucleus | - | - | -
YLR175W_folding_n: YLR175W folding into n | YLR175W_peptide -> YLR175W_folding | nucleus | - | - | -
YLR175W_misfold_n: YLR175W Misfolding | YLR175W_folding -> YLR175W_misfolding | nucleus | - | - | -
YLR175W_degradation_misfolding_n: YLR175W Misfolding | YLR175W_misfolding -> YLR175W_subunit | nucleus | - | - | -
YLR186W_folding_n: YLR186W folding into n | YLR186W_peptide -> YLR186W_folding | nucleus | - | - | -
YLR186W_misfold_n: YLR186W Misfolding | YLR186W_folding -> YLR186W_misfolding | nucleus | - | - | -
YLR186W_degradation_misfolding_n: YLR186W Misfolding | YLR186W_misfolding -> YLR186W_subunit | nucleus | - | - | -
YLR197W_folding_n: YLR197W folding into n | YLR197W_peptide -> YLR197W_folding | nucleus | - | - | -
YLR197W_misfold_n: YLR197W Misfolding | YLR197W_folding -> YLR197W_misfolding | nucleus | - | - | -
YLR197W_degradation_misfolding_n: YLR197W Misfolding | YLR197W_misfolding -> YLR197W_subunit | nucleus | - | - | -
YLR221C_folding_n: YLR221C folding into n | YLR221C_peptide -> YLR221C_folding | nucleus | - | - | -
YLR221C_misfold_n: YLR221C Misfolding | YLR221C_folding -> YLR221C_misfolding | nucleus | - | - | -
YLR221C_degradation_misfolding_n: YLR221C Misfolding | YLR221C_misfolding -> YLR221C_subunit | nucleus | - | - | -
YLR222C_folding_n: YLR222C folding into n | YLR222C_peptide -> YLR222C_folding | nucleus | - | - | -
YLR222C_misfold_n: YLR222C Misfolding | YLR222C_folding -> YLR222C_misfolding | nucleus | - | - | -
YLR222C_degradation_misfolding_n: YLR222C Misfolding | YLR222C_misfolding -> YLR222C_subunit | nucleus | - | - | -
YLR276C_folding_n: YLR276C folding into n | YLR276C_peptide -> YLR276C_folding | nucleus | - | - | -
YLR276C_misfold_n: YLR276C Misfolding | YLR276C_folding -> YLR276C_misfolding | nucleus | - | - | -
YLR276C_degradation_misfolding_n: YLR276C Misfolding | YLR276C_misfolding -> YLR276C_subunit | nucleus | - | - | -
YLR336C_folding_n: YLR336C folding into n | YLR336C_peptide -> YLR336C_folding | nucleus | - | - | -
YLR336C_misfold_n: YLR336C Misfolding | YLR336C_folding -> YLR336C_misfolding | nucleus | - | - | -
YLR336C_degradation_misfolding_n: YLR336C Misfolding | YLR336C_misfolding -> YLR336C_subunit | nucleus | - | - | -
YLR409C_folding_n: YLR409C folding into n | YLR409C_peptide -> YLR409C_folding | nucleus | - | - | -
YLR409C_misfold_n: YLR409C Misfolding | YLR409C_folding -> YLR409C_misfolding | nucleus | - | - | -
YLR409C_degradation_misfolding_n: YLR409C Misfolding | YLR409C_misfolding -> YLR409C_subunit | nucleus | - | - | -
YLR430W_folding_n: YLR430W folding into n | YLR430W_peptide -> YLR430W_folding | nucleus | - | - | -
YLR430W_misfold_n: YLR430W Misfolding | YLR430W_folding -> YLR430W_misfolding | nucleus | - | - | -
YLR430W_degradation_misfolding_n: YLR430W Misfolding | YLR430W_misfolding -> YLR430W_subunit | nucleus | - | - | -
YLR449W_folding_n: YLR449W folding into n | YLR449W_peptide -> YLR449W_folding | nucleus | - | - | -
YLR449W_misfold_n: YLR449W Misfolding | YLR449W_folding -> YLR449W_misfolding | nucleus | - | - | -
YLR449W_degradation_misfolding_n: YLR449W Misfolding | YLR449W_misfolding -> YLR449W_subunit | nucleus | - | - | -
YML074C_folding_n: YML074C folding into n | YML074C_peptide -> YML074C_folding | nucleus | - | - | -
YML074C_misfold_n: YML074C Misfolding | YML074C_folding -> YML074C_misfolding | nucleus | - | - | -
YML074C_degradation_misfolding_n: YML074C Misfolding | YML074C_misfolding -> YML074C_subunit | nucleus | - | - | -
YML093W_folding_n: YML093W folding into n | YML093W_peptide -> YML093W_folding | nucleus | - | - | -
YML093W_misfold_n: YML093W Misfolding | YML093W_folding -> YML093W_misfolding | nucleus | - | - | -
YML093W_degradation_misfolding_n: YML093W Misfolding | YML093W_misfolding -> YML093W_subunit | nucleus | - | - | -
YMR049C_folding_n: YMR049C folding into n | YMR049C_peptide -> YMR049C_folding | nucleus | - | - | -
YMR049C_misfold_n: YMR049C Misfolding | YMR049C_folding -> YMR049C_misfolding | nucleus | - | - | -
YMR049C_degradation_misfolding_n: YMR049C Misfolding | YMR049C_misfolding -> YMR049C_subunit | nucleus | - | - | -
YMR093W_folding_n: YMR093W folding into n | YMR093W_peptide -> YMR093W_folding | nucleus | - | - | -
YMR093W_misfold_n: YMR093W Misfolding | YMR093W_folding -> YMR093W_misfolding | nucleus | - | - | -
YMR093W_degradation_misfolding_n: YMR093W Misfolding | YMR093W_misfolding -> YMR093W_subunit | nucleus | - | - | -
YMR128W_folding_n: YMR128W folding into n | YMR128W_peptide -> YMR128W_folding | nucleus | - | - | -
YMR128W_misfold_n: YMR128W Misfolding | YMR128W_folding -> YMR128W_misfolding | nucleus | - | - | -
YMR128W_degradation_misfolding_n: YMR128W Misfolding | YMR128W_misfolding -> YMR128W_subunit | nucleus | - | - | -
YMR229C_folding_n: YMR229C folding into n | YMR229C_peptide -> YMR229C_folding | nucleus | - | - | -
YMR229C_misfold_n: YMR229C Misfolding | YMR229C_folding -> YMR229C_misfolding | nucleus | - | - | -
YMR229C_degradation_misfolding_n: YMR229C Misfolding | YMR229C_misfolding -> YMR229C_subunit | nucleus | - | - | -
YMR290C_folding_n: YMR290C folding into n | YMR290C_peptide -> YMR290C_folding | nucleus | - | - | -
YMR290C_misfold_n: YMR290C Misfolding | YMR290C_folding -> YMR290C_misfolding | nucleus | - | - | -
YMR290C_degradation_misfolding_n: YMR290C Misfolding | YMR290C_misfolding -> YMR290C_subunit | nucleus | - | - | -
YNL002C_folding_n: YNL002C folding into n | YNL002C_peptide -> YNL002C_folding | nucleus | - | - | -
YNL002C_misfold_n: YNL002C Misfolding | YNL002C_folding -> YNL002C_misfolding | nucleus | - | - | -
YNL002C_degradation_misfolding_n: YNL002C Misfolding | YNL002C_misfolding -> YNL002C_subunit | nucleus | - | - | -
YNL061W_folding_n: YNL061W folding into n | YNL061W_peptide -> YNL061W_folding | nucleus | - | - | -
YNL061W_misfold_n: YNL061W Misfolding | YNL061W_folding -> YNL061W_misfolding | nucleus | - | - | -
YNL061W_degradation_misfolding_n: YNL061W Misfolding | YNL061W_misfolding -> YNL061W_subunit | nucleus | - | - | -
YNL075W_folding_n: YNL075W folding into n | YNL075W_peptide -> YNL075W_folding | nucleus | - | - | -
YNL075W_misfold_n: YNL075W Misfolding | YNL075W_folding -> YNL075W_misfolding | nucleus | - | - | -
YNL075W_degradation_misfolding_n: YNL075W Misfolding | YNL075W_misfolding -> YNL075W_subunit | nucleus | - | - | -
YNL182C_folding_n: YNL182C folding into n | YNL182C_peptide -> YNL182C_folding | nucleus | - | - | -
YNL182C_misfold_n: YNL182C Misfolding | YNL182C_folding -> YNL182C_misfolding | nucleus | - | - | -
YNL182C_degradation_misfolding_n: YNL182C Misfolding | YNL182C_misfolding -> YNL182C_subunit | nucleus | - | - | -
YNL227C_folding_n: YNL227C folding into n | YNL227C_peptide -> YNL227C_folding | nucleus | - | - | -
YNL227C_misfold_n: YNL227C Misfolding | YNL227C_folding -> YNL227C_misfolding | nucleus | - | - | -
YNL227C_degradation_misfolding_n: YNL227C Misfolding | YNL227C_misfolding -> YNL227C_subunit | nucleus | - | - | -
YNR038W_folding_n: YNR038W folding into n | YNR038W_peptide -> YNR038W_folding | nucleus | - | - | -
YNR038W_misfold_n: YNR038W Misfolding | YNR038W_folding -> YNR038W_misfolding | nucleus | - | - | -
YNR038W_degradation_misfolding_n: YNR038W Misfolding | YNR038W_misfolding -> YNR038W_subunit | nucleus | - | - | -
YNR053C_folding_n: YNR053C folding into n | YNR053C_peptide -> YNR053C_folding | nucleus | - | - | -
YNR053C_misfold_n: YNR053C Misfolding | YNR053C_folding -> YNR053C_misfolding | nucleus | - | - | -
YNR053C_degradation_misfolding_n: YNR053C Misfolding | YNR053C_misfolding -> YNR053C_subunit | nucleus | - | - | -
YNR054C_folding_n: YNR054C folding into n | YNR054C_peptide -> YNR054C_folding | nucleus | - | - | -
YNR054C_misfold_n: YNR054C Misfolding | YNR054C_folding -> YNR054C_misfolding | nucleus | - | - | -
YNR054C_degradation_misfolding_n: YNR054C Misfolding | YNR054C_misfolding -> YNR054C_subunit | nucleus | - | - | -
YOL010W_folding_n: YOL010W folding into n | YOL010W_peptide -> YOL010W_folding | nucleus | - | - | -
YOL010W_misfold_n: YOL010W Misfolding | YOL010W_folding -> YOL010W_misfolding | nucleus | - | - | -
YOL010W_degradation_misfolding_n: YOL010W Misfolding | YOL010W_misfolding -> YOL010W_subunit | nucleus | - | - | -
YOL041C_folding_n: YOL041C folding into n | YOL041C_peptide -> YOL041C_folding | nucleus | - | - | -
YOL041C_misfold_n: YOL041C Misfolding | YOL041C_folding -> YOL041C_misfolding | nucleus | - | - | -
YOL041C_degradation_misfolding_n: YOL041C Misfolding | YOL041C_misfolding -> YOL041C_subunit | nucleus | - | - | -
YOL077C_folding_n: YOL077C folding into n | YOL077C_peptide -> YOL077C_folding | nucleus | - | - | -
YOL077C_misfold_n: YOL077C Misfolding | YOL077C_folding -> YOL077C_misfolding | nucleus | - | - | -
YOL077C_degradation_misfolding_n: YOL077C Misfolding | YOL077C_misfolding -> YOL077C_subunit | nucleus | - | - | -
YOL144W_folding_n: YOL144W folding into n | YOL144W_peptide -> YOL144W_folding | nucleus | - | - | -
YOL144W_misfold_n: YOL144W Misfolding | YOL144W_folding -> YOL144W_misfolding | nucleus | - | - | -
YOL144W_degradation_misfolding_n: YOL144W Misfolding | YOL144W_misfolding -> YOL144W_subunit | nucleus | - | - | -
YOR004W_folding_m: YOR004W folding into m | YOR004W_peptide -> YOR004W_folding | mitochondrion | - | - | -
YOR004W_misfold_m: YOR004W Misfolding | YOR004W_folding -> YOR004W_misfolding | mitochondrion | - | - | -
YOR004W_degradation_misfolding_m: YOR004W Misfolding | YOR004W_misfolding -> YOR004W_subunit | mitochondrion | - | - | -
YOR048C_folding_n: YOR048C folding into n | YOR048C_peptide -> YOR048C_folding | nucleus | - | - | -
YOR048C_misfold_n: YOR048C Misfolding | YOR048C_folding -> YOR048C_misfolding | nucleus | - | - | -
YOR048C_degradation_misfolding_n: YOR048C Misfolding | YOR048C_misfolding -> YOR048C_subunit | nucleus | - | - | -
YOR078W_folding_n: YOR078W folding into n | YOR078W_peptide -> YOR078W_folding | nucleus | - | - | -
YOR078W_misfold_n: YOR078W Misfolding | YOR078W_folding -> YOR078W_misfolding | nucleus | - | - | -
YOR078W_degradation_misfolding_n: YOR078W Misfolding | YOR078W_misfolding -> YOR078W_subunit | nucleus | - | - | -
YOR206W_folding_n: YOR206W folding into n | YOR206W_peptide -> YOR206W_folding | nucleus | - | - | -
YOR206W_misfold_n: YOR206W Misfolding | YOR206W_folding -> YOR206W_misfolding | nucleus | - | - | -
YOR206W_degradation_misfolding_n: YOR206W Misfolding | YOR206W_misfolding -> YOR206W_subunit | nucleus | - | - | -
YOR272W_folding_n: YOR272W folding into n | YOR272W_peptide -> YOR272W_folding | nucleus | - | - | -
YOR272W_misfold_n: YOR272W Misfolding | YOR272W_folding -> YOR272W_misfolding | nucleus | - | - | -
YOR272W_degradation_misfolding_n: YOR272W Misfolding | YOR272W_misfolding -> YOR272W_subunit | nucleus | - | - | -
YOR287C_folding_n: YOR287C folding into n | YOR287C_peptide -> YOR287C_folding | nucleus | - | - | -
YOR287C_misfold_n: YOR287C Misfolding | YOR287C_folding -> YOR287C_misfolding | nucleus | - | - | -
YOR287C_degradation_misfolding_n: YOR287C Misfolding | YOR287C_misfolding -> YOR287C_subunit | nucleus | - | - | -
YOR294W_folding_n: YOR294W folding into n | YOR294W_peptide -> YOR294W_folding | nucleus | - | - | -
YOR294W_misfold_n: YOR294W Misfolding | YOR294W_folding -> YOR294W_misfolding | nucleus | - | - | -
YOR294W_degradation_misfolding_n: YOR294W Misfolding | YOR294W_misfolding -> YOR294W_subunit | nucleus | - | - | -
YOR310C_folding_n: YOR310C folding into n | YOR310C_peptide -> YOR310C_folding | nucleus | - | - | -
YOR310C_misfold_n: YOR310C Misfolding | YOR310C_folding -> YOR310C_misfolding | nucleus | - | - | -
YOR310C_degradation_misfolding_n: YOR310C Misfolding | YOR310C_misfolding -> YOR310C_subunit | nucleus | - | - | -
YPL043W_folding_n: YPL043W folding into n | YPL043W_peptide -> YPL043W_folding | nucleus | - | - | -
YPL043W_misfold_n: YPL043W Misfolding | YPL043W_folding -> YPL043W_misfolding | nucleus | - | - | -
YPL043W_degradation_misfolding_n: YPL043W Misfolding | YPL043W_misfolding -> YPL043W_subunit | nucleus | - | - | -
YPL093W_folding_n: YPL093W folding into n | YPL093W_peptide -> YPL093W_folding | nucleus | - | - | -
YPL093W_misfold_n: YPL093W Misfolding | YPL093W_folding -> YPL093W_misfolding | nucleus | - | - | -
YPL093W_degradation_misfolding_n: YPL093W Misfolding | YPL093W_misfolding -> YPL093W_subunit | nucleus | - | - | -
YPL126W_folding_n: YPL126W folding into n | YPL126W_peptide -> YPL126W_folding | nucleus | - | - | -
YPL126W_misfold_n: YPL126W Misfolding | YPL126W_folding -> YPL126W_misfolding | nucleus | - | - | -
YPL126W_degradation_misfolding_n: YPL126W Misfolding | YPL126W_misfolding -> YPL126W_subunit | nucleus | - | - | -
YPL146C_folding_n: YPL146C folding into n | YPL146C_peptide -> YPL146C_folding | nucleus | - | - | -
YPL146C_misfold_n: YPL146C Misfolding | YPL146C_folding -> YPL146C_misfolding | nucleus | - | - | -
YPL146C_degradation_misfolding_n: YPL146C Misfolding | YPL146C_misfolding -> YPL146C_subunit | nucleus | - | - | -
YPR112C_folding_n: YPR112C folding into n | YPR112C_peptide -> YPR112C_folding | nucleus | - | - | -
YPR112C_misfold_n: YPR112C Misfolding | YPR112C_folding -> YPR112C_misfolding | nucleus | - | - | -
YPR112C_degradation_misfolding_n: YPR112C Misfolding | YPR112C_misfolding -> YPR112C_subunit | nucleus | - | - | -
YPR137W_folding_n: YPR137W folding into n | YPR137W_peptide -> YPR137W_folding | nucleus | - | - | -
YPR137W_misfold_n: YPR137W Misfolding | YPR137W_folding -> YPR137W_misfolding | nucleus | - | - | -
YPR137W_degradation_misfolding_n: YPR137W Misfolding | YPR137W_misfolding -> YPR137W_subunit | nucleus | - | - | -
YPR143W_folding_n: YPR143W folding into n | YPR143W_peptide -> YPR143W_folding | nucleus | - | - | -
YPR143W_misfold_n: YPR143W Misfolding | YPR143W_folding -> YPR143W_misfolding | nucleus | - | - | -
YPR143W_degradation_misfolding_n: YPR143W Misfolding | YPR143W_misfolding -> YPR143W_subunit | nucleus | - | - | -
YPR144C_folding_n: YPR144C folding into n | YPR144C_peptide -> YPR144C_folding | nucleus | - | - | -
YPR144C_misfold_n: YPR144C Misfolding | YPR144C_folding -> YPR144C_misfolding | nucleus | - | - | -
YPR144C_degradation_misfolding_n: YPR144C Misfolding | YPR144C_misfolding -> YPR144C_subunit | nucleus | - | - | -
r_YAL025C_subunit_degradation | 397 H2O + 397 ATP + YAL025C_subunit -> 397 H+ + 397 phosphate + 45 L-glutamate + 7 L-methionine + 21 L-alanine + 14 L-glutamine + 397 ADP + 22 L-aspartate + 11 L-glycine + 20 L-arginine + 14 L-asparagine + 23 L-serine + 6 L-cysteine + 7 L-histidine + 10 L-isoleucine + 7 L-proline + 11 L-threonine + 6 L-tryptophan + 10 L-tyrosine + 18 L-leucine + 32 L-lysine + 5 L-phenylalanine + 18 L-valine | cytoplasm | - | - | -
r_YBR142W_subunit_degradation | 1004 H2O + 1004 ATP + YBR142W_subunit -> 1004 H+ + 1004 phosphate + 51 L-glutamate + 12 L-methionine + 31 L-alanine + 32 L-glutamine + 1004 ADP + 60 L-aspartate + 36 L-glycine + 35 L-arginine + 47 L-asparagine + 74 L-serine + 5 L-cysteine + 15 L-histidine + 57 L-isoleucine + 30 L-proline + 42 L-threonine + 5 L-tryptophan + 12 L-tyrosine + 81 L-leucine + 81 L-lysine + 23 L-phenylalanine + 45 L-valine | cytoplasm | - | - | -
r_YBR247C_subunit_degradation | 627 H2O + 627 ATP + YBR247C_subunit -> 627 H+ + 627 phosphate + 49 L-glutamate + 8 L-methionine + 39 L-alanine + 19 L-glutamine + 627 ADP + 42 L-aspartate + 20 L-glycine + 24 L-arginine + 21 L-asparagine + 34 L-serine + 2 L-cysteine + 9 L-histidine + 27 L-isoleucine + 18 L-proline + 22 L-threonine + 4 L-tryptophan + 17 L-tyrosine + 43 L-leucine + 38 L-lysine + 23 L-phenylalanine + 25 L-valine | cytoplasm | - | - | -
r_YCL031C_subunit_degradation | 386 H2O + 386 ATP + YCL031C_subunit -> 386 H+ + 386 phosphate + 21 L-glutamate + 8 L-methionine + 16 L-alanine + 11 L-glutamine + 386 ADP + 18 L-aspartate + 7 L-glycine + 10 L-arginine + 22 L-asparagine + 23 L-serine + 3 L-cysteine + 11 L-histidine + 15 L-isoleucine + 11 L-proline + 14 L-threonine + 2 L-tryptophan + 9 L-tyrosine + 28 L-leucine + 35 L-lysine + 18 L-phenylalanine + 16 L-valine | cytoplasm | - | - | -